A KEGG organism pathway
Organism: Bacillus amyloliquefaciens IT-45 (Prokaryotes > Bacteria > Bacilli > Bacillus)
Derived from the reference map by orthology, which does not show that the pathway is active here.

Reaction sequence 1:
1. L-Aspartate => 4-Phospho-L-aspartate. ATP + L-Aspartate <=> ADP + 4-Phospho-L-aspartate (R00480, EC 2.7.2.4). Catalysed by aspartate kinase: KSO_006280, KSO_011050, KSO_017670.
2. 4-Phospho-L-aspartate => L-Aspartate 4-semialdehyde. L-Aspartate 4-semialdehyde + Orthophosphate + NADP+ <=> 4-Phospho-L-aspartate + NADPH + H+ (R02291, EC 1.2.1.11). Catalysed by aspartate-semialdehyde dehydrogenase: KSO_011055.
3. L-Aspartate 4-semialdehyde <=> L-Homoserine. L-Homoserine + NAD+ <=> L-Aspartate 4-semialdehyde + NADH + H+ (R01773, EC 1.1.1.3). Catalysed by homoserine dehydrogenase: KSO_004450. Alternatively: L-Homoserine + NADP+ <=> L-Aspartate 4-semialdehyde + NADPH + H+ (R01775, EC 1.1.1.3). Catalysed by homoserine dehydrogenase: KSO_004450.
4. L-Homoserine => O-Phospho-L-homoserine. ATP + L-Homoserine <=> ADP + O-Phospho-L-homoserine (R01771, EC 2.7.1.39). Catalysed by homoserine kinase: KSO_004460.
5. O-Phospho-L-homoserine => L-Threonine. O-Phospho-L-homoserine + H2O <=> L-Threonine + Orthophosphate (R01466, EC 4.2.3.1). Catalysed by threonine synthase: KSO_004455.

Reaction sequence 2:
1. Choline => Betaine aldehyde. Choline + NAD+ <=> Betaine aldehyde + NADH + H+ (R08557, EC 1.1.1.1). Catalysed by choline dehydrogenase: KSO_005125. Alternatively: Choline + NADP+ <=> Betaine aldehyde + NADPH + H+ (R08558, EC 1.1.1.1). Catalysed by choline dehydrogenase: KSO_005125.
2. Betaine aldehyde => Betaine. Betaine aldehyde + NAD+ + H2O <=> Betaine + NADH + 2 H+ (R02565, EC 1.2.1.8). Catalysed by betaine-aldehyde dehydrogenase: KSO_005120. Alternatively: Betaine aldehyde + NADP+ + H2O <=> Betaine + NADPH + 2 H+ (R02566, EC 1.2.1.8). Catalysed by betaine-aldehyde dehydrogenase: KSO_005120.

Reaction sequence 3:
1. 3-Phospho-D-glycerate <=> 3-Phosphonooxypyruvate. 3-Phospho-D-glycerate + NAD+ <=> 3-Phosphonooxypyruvate + NADH + H+ (R01513, EC 1.1.1.95). Catalysed by D-3-phosphoglycerate dehydrogenase / 2-oxoglutarate reductase: KSO_010005, KSO_008805.
2. 3-Phosphonooxypyruvate <=> O-Phospho-L-serine. O-Phospho-L-serine + 2-Oxoglutarate <=> 3-Phosphonooxypyruvate + L-Glutamate (R04173, EC 2.6.1.52). Catalysed by phosphoserine aminotransferase: KSO_014735.
3. O-Phospho-L-serine => L-Serine. O-Phospho-L-serine + H2O <=> L-Serine + Orthophosphate (R00582, EC 3.1.3.3). Catalysed by phosphoserine phosphatase: KSO_006050.

Reaction sequence 4:
1. Glycine + Lipoylprotein <=> [Protein]-S8-aminomethyldihydrolipoyllysine + CO2 (R03425, EC 1.4.4.2). Catalysed by glycine cleavage system P protein (glycine dehydrogenase) subunit 1: KSO_007935; glycine cleavage system P protein (glycine dehydrogenase) subunit 2: KSO_007940.
2. [Protein]-S8-aminomethyldihydrolipoyllysine + Tetrahydrofolate <=> Dihydrolipoylprotein + 5,10-Methylenetetrahydrofolate + Ammonia (R04125, EC 2.1.2.10). Catalysed by glycine cleavage system T protein (aminomethyltransferase): gcvT (KSO_007930).
3. Dihydrolipoylprotein => Lipoylprotein. Dihydrolipoylprotein + NAD+ <=> Lipoylprotein + NADH + H+ (R03815, EC 1.8.1.4). Catalysed by dihydrolipoyl dehydrogenase: acoL (KSO_015645), KSO_008225, KSO_012135.
4. From the substrate of step 2: Glycine + Tetrahydrofolate => Ammonia + 5,10-Methylenetetrahydrofolate. Glycine + Tetrahydrofolate + NAD+ <=> 5,10-Methylenetetrahydrofolate + Ammonia + CO2 + NADH + H+ (R01221, EC 1.4.1.27). Catalysed by glycine cleavage system P protein (glycine dehydrogenase) subunit 1: KSO_007935; glycine cleavage system P protein (glycine dehydrogenase) subunit 2: KSO_007940; dihydrolipoyl dehydrogenase: acoL, KSO_008225, KSO_012135; glycine cleavage system T protein (aminomethyltransferase): gcvT; glycine cleavage system H protein: KSO_004205.

Further reactions:
* Glycine <=> L-Serine. 5,10-Methylenetetrahydrofolate + Glycine + H2O <=> Tetrahydrofolate + L-Serine (R00945, EC 2.1.2.1). Catalysed by glycine hydroxymethyltransferase: glyA (KSO_001995).
* L-Serine => Pyruvate. L-Serine <=> Pyruvate + Ammonia (R00220, EC 4.3.1.17, 4.3.1.19). Catalysed by L-serine dehydratase: KSO_011510, KSO_011515; threonine dehydratase: KSO_009475.
* L-Cystathionine <=> L-Cysteine. L-Cystathionine + H2O <=> L-Cysteine + Ammonia + 2-Oxobutanoate (R01001, EC 4.4.1.1). Catalysed by cystathionine gamma-lyase / homocysteine desulfhydrase: KSO_007200.
* Glycine <=> L-2-Amino-3-oxobutanoic acid. Acetyl-CoA + Glycine <=> CoA + L-2-Amino-3-oxobutanoic acid (R00371, EC 2.3.1.29). Catalysed by glycine C-acetyltransferase: KSO_010930.
* L-Threonine => 2-Oxobutanoate. L-Threonine <=> 2-Oxobutanoate + Ammonia (R00996, EC 4.3.1.19). Catalysed by threonine dehydratase: KSO_009475.
* L-Threonine => L-2-Amino-3-oxobutanoic acid. L-Threonine + NAD+ <=> L-2-Amino-3-oxobutanoic acid + NADH + H+ (R01465, EC 1.1.1.103). Catalysed by threonine 3-dehydrogenase: tdh (KSO_010935).
* L-Serine <=> D-Serine (R00589, EC 5.1.1.10). Catalysed by amino-acid racemase: KSO_017005.
* D-Serine <=> Pyruvate. D-Serine <=> Pyruvate + Ammonia (R00221, EC 4.3.1.18). Catalysed by D-serine dehydratase: KSO_008445.
* L-Serine => Phosphatidylserine. CDP-diacylglycerol + L-Serine <=> CMP + Phosphatidylserine (R01800, EC 2.7.8.8). Catalysed by CDP-diacylglycerol---serine O-phosphatidyltransferase: KSO_018310.
* L-Serine => L-Tryptophan. L-Serine + Indoleglycerol phosphate <=> L-Tryptophan + D-Glyceraldehyde 3-phosphate + H2O (R02722, EC 4.2.1.20). Catalysed by tryptophan synthase alpha chain: trpA (KSO_009025); tryptophan synthase beta chain: KSO_009020.
* D-Glycerate <=> Hydroxypyruvate. D-Glycerate + NAD+ <=> Hydroxypyruvate + NADH + H+ (R01388, EC 1.1.1.81). Catalysed by glyoxylate/hydroxypyruvate/2-ketogluconate reductase: KSO_003140.
* D-Glycerate <=> Hydroxypyruvate. D-Glycerate + NADP+ <=> Hydroxypyruvate + NADPH + H+ (R01392, EC 1.1.1.79, 1.1.1.81). Catalysed by glyoxylate/hydroxypyruvate/2-ketogluconate reductase: KSO_003140.
* D-Glycerate => 2-Phospho-D-glycerate. D-Glycerate + ATP <=> 2-Phospho-D-glycerate + ADP (R08572, EC 2.7.1.165). Catalysed by glycerate 2-kinase: KSO_019340.
* 2-Phospho-D-glycerate <=> 3-Phospho-D-glycerate (R01518, EC 5.4.2.12). Catalysed by 2,3-bisphosphoglycerate-independent phosphoglycerate mutase: KSO_003495.

This pathway is Glycine, serine and threonine metabolism - Bacillus amyloliquefaciens IT-45.
KEGG pathway bami00260
Class: Metabolism > Amino acid metabolism

Modules complete in this genome:
* Serine biosynthesis, glycerate-3P => serine (M00020)
* Threonine biosynthesis, aspartate => homoserine => threonine (M00018)
* Betaine biosynthesis, choline => betaine (M00555)
* Glycine cleavage system (M00621)
